One subsystem of P. distasonis H1 (complicatedZ/CGP), a genome-scale metabolic model of an organism or community that the file does not name: 13 reactions and 15 genes.
The model file names no subsystems; reactions are grouped by the subsystem or pathway that their identifiers have in BiGG, VMH, KEGG or MetaCyc, so a group may be only a fragment of its pathway.

1. phosphoenolpyruvate:D-arabinose-5-phosphate C-(1-carboxyvinyl)transferase (phosphate-hydrolysing, 2-carboxy-2-oxoethyl-forming), EC 2.5.1.55, 4.1.2.16
   H2O + Phosphoenolpyruvate + D-Arabinose5-phosphate → Phosphate + 3-Deoxy-D-manno-octulosonate8-phosphate  (cytosol)
   Genes: BHIDAHBG_01279

2. 3-Deoxy-D-manno-octulosonate-8-phosphate 8-phosphohydrolase, EC 3.1.3.45
   H2O + 3-Deoxy-D-manno-octulosonate8-phosphate → Phosphate + KDO  (cytosol)
   Genes: BHIDAHBG_01401

3. CTP:3-deoxy-D-manno-octulosonate cytidylyltransferase, EC 2.7.7.38
   CTP + KDO → PPi + H+ + CMP-KDO  (cytosol)
   Genes: BHIDAHBG_03920 or BHIDAHBG_03211

4. CMP-3-deoxy-D-manno-oct-2-ulosonate:(KDO)-lipid IVA 3-deoxy-D-manno-oct-2-ulosonate transferase, EC 2.4.99.13
   CMP-KDO + KDO-lipid IV(A) ⇌ CMP + H+ + kdo2-lipid iva  (cytosol)
   Genes: BHIDAHBG_02720

5. Endotoxin Synthesis (lauroyl transferase), EC 2.3.1.-, 2.3.1.241
   kdo2-lipid iva + Dodecanoyl-ACP → Lauroyl-KDO2-lipid IV(A) + ACP  (cytosol)
   Genes: BHIDAHBG_01528

6. CMP-3-deoxy-D-manno-oct-2-ulosonate:lipid IVA 3-deoxy-D-manno-oct-2-ulosonate transferase, EC 2.4.99.12
   CMP-KDO + Lipid IV(A) ⇌ CMP + H+ + KDO-lipid IV(A)  (cytosol)
   Genes: BHIDAHBG_02720

7. (R)-3-Hydroxytetradecanoly-[acyl-carrier-protein]:UDP-N-acetyl-glucosamine 3-O-(3-hydroxytetradecanoyl)transferase, EC 2.3.1.129
   UDP-N-acetylglucosamine + H+ + HMA → UDP-3-O-(beta-hydroxymyristoyl)-N-acetylglucosamine + ACP  (cytosol)
   Genes: BHIDAHBG_03351 or BHIDAHBG_02573 or BHIDAHBG_02226

8. UDP-3-O-[(3R)-3-hydroxymyristoyl]-N-acetylglucosamine amidohydrolase, EC 3.5.1.108
   H2O + UDP-3-O-(beta-hydroxymyristoyl)-N-acetylglucosamine ⇌ Acetate + UDP-3-O-(beta-hydroxymyristoyl)-D-glucosamine  (cytosol)
   Genes: BHIDAHBG_02572

9. (3R)-3-hydroxymyristoyl-[acyl-carrier protein]:UDP-3-O-[(3R)-3-hydroxymyristoyl]-alpha-D-glucosamine N-acetyltransferase, EC 2.3.1.191
   UDP-3-O-(beta-hydroxymyristoyl)-D-glucosamine + HMA → UDP-2,3-bis(3-hydroxytetradecanoyl)glucosamine + ACP  (cytosol)
   Genes: BHIDAHBG_02571

10. UDP-2,3-bis(3-hydroxytetradecanoyl)glucosamine:2,3-bis-(3-hydroxytetradecanoyl)-alpha-D-glucosaminyl-1-phosphate 2,3-bis(3-hydroxytetradecanoyl)-glucosaminyltransferase, EC 2.4.1.182
   UDP-2,3-bis(3-hydroxytetradecanoyl)glucosamine + Lipid X ⇌ UDP + Lipid A disaccharide  (cytosol)
   Genes: BHIDAHBG_03216

11. ATP:2,3,2',3'-tetrakis(3-hydroxytetradecanoyl)-D-glucosaminyl-beta-D-1,6-glucosaminyl-alpha-phosphate 4-O'-phosphotransferase, EC 2.7.1.130
   ATP + Lipid A disaccharide → ADP + H+ + Lipid IV(A)  (cytosol)
   Genes: BHIDAHBG_01601

12. UDP-2,3-bis[(3R)-3-hydroxymyristoyl]-alpha-D-glucosamine 2,3-bis[(3R)-3-hydroxymyristoyl]-beta-D-glucosaminyl 1-phosphate phosphohydrolase, EC 3.6.1.54
   H2O + UDP-2,3-bis(3-hydroxytetradecanoyl)glucosamine → 2 H+ + UMP + Lipid X  (cytosol)
   Genes: BHIDAHBG_03172

13. ATP:D-glycero-alpha-D-manno-heptose 7-phosphate 1-phosphotransferase, EC 2.7.1.168
   ATP + (5R)-5-[(1R)-1-hydroxy-2-(phosphonatooxy)ethyl]-alpha-D-lyxopyranose → ADP + H+ + (5R)-5-[(1R)-1-hydroxy-2-(phosphonatooxy)ethyl]-1-O-phosphonato-alpha-D-lyxopyranose  (cytosol)
   Genes: BHIDAHBG_00894

Genes: BHIDAHBG_01601, BHIDAHBG_01279, BHIDAHBG_01401, BHIDAHBG_03216, BHIDAHBG_02571, BHIDAHBG_02572, BHIDAHBG_03920, BHIDAHBG_03211, BHIDAHBG_01528, BHIDAHBG_02720, BHIDAHBG_03351, BHIDAHBG_02573, BHIDAHBG_02226, BHIDAHBG_03172, BHIDAHBG_00894

Subsystem: Lipopolysaccharide biosynthesis